beta-Alanine metabolism in Odoribacter splanchnicus (metagenomic species pangenome msp_0062)
Subsystem of Gut microbiome atlas model msp_0062, a genome-scale metabolic model of Odoribacter splanchnicus (metagenomic species pangenome msp_0062). It holds 5 reactions.
The model file names no subsystems; reactions are grouped by the subsystem or pathway that their identifiers have in BiGG, VMH, KEGG or MetaCyc, so a group may be only a fragment of its pathway.

1. L-Aspartate 1-carboxy-lyase, EC 4.1.1.11, 4.1.1.15
   L-Aspartate + H+ → CO2 + beta-Alanine  (cytosol)

2. L-Lysine:beta-alanine ligase (AMP-forming), EC 6.3.2.11
   ATP + L-Lysine + beta-Alanine → PPi + AMP + beta-Alanyl-L-lysine  (cytosol)

3. L-Arginine:beta-alanine ligase (AMP-forming), EC 6.3.2.11
   ATP + L-Arginine + beta-Alanine → PPi + AMP + beta-Alanyl-L-arginine  (cytosol)

4. (R)-Pantoate:beta-alanine ligase (AMP-forming), EC 6.3.2.1
   ATP + beta-Alanine + Pantoate → PPi + AMP + PAN  (cytosol)

5. Propanoyl-CoA:(acceptor) 2,3-oxidoreductase, EC 1.3.99.3
   Acrylyl-CoA + FADH2 → FAD + Propionyl-CoA  (cytosol)